EXTRACELLULAR EXCHANGE in an organism or community that the file does not name
Subsystem of R_reduced_model_CF_ZeLa_P4_Bio145 (LewisLabUCSD/iCHO3K), a genome-scale metabolic model of an organism or community that the file does not name. It holds 704 reactions.

Boundary reactions, extracellular space, leaves the system: cholesteryl docosahexanoate, cholesterol-ester (22:6, delta 4,7,10,13,16,19); 11-deoxycortisol; 11-deoxycorticosterone; 1 3 diaminopropane c3h12n2; 17alpha-hydroxypregnenolone; 1-alpha,25-dihydroxyvitamin d3; 2-oxobutanoate; 3,4-dihydroxyphenylethanol; 3-Hydroxydecanedioic acid; 5-hydroxyindoleacetate; 5,8,11,14,17-eicosapentenoic acid; 2-hydroxy-glutarate; 7-ketolithocholate; o-acetylcarnitine; 5alpha-pregnane-3,20-dione; 2-methoxyestrone; 2-methoxyestradiol-17beta; (-)-salsolinol; chenodeoxycholic acid-3glucuronide, cdca-3g; 17alpha-hydroxypregnenolone sulfate; 11-Dehydro-thromboxane B2; 5alpha-androstane-3alpha,17beta-diol; allopregnanolone; 7,8-dihydrobiopterin; 5-methoxytryptophol; 5,15-dihete; deoxycholic acid-24glucuronide, cda-24g; dopamine-3-o-glucuronide; dopamine-4-o-glucuronide; 16alpha-hydroxydehydroepiandrosterone; 5-s-cysteinylglycine dopa; glutarate; ldl (low-density lipoprotein); ldl-remnant (low-density lipoprotein); sphingosine; 5-l-gamma-glutamyl amino acid; retinyl palmitate; homovanillate; lithocholic acid-24glucuronide, cdca-24g; lithocholic acid-3glucuronide, cdca-3g; n,n-diethylglycine; 6z,9z-octadecadienoylcarnitine; n-acetylneuraminate; n-acetylneuraminosyl-d-galactosyl-n-acetyl-d-galactosaminyl-(n-acetylneuraminosyl)-d-galactosyl-d-glucosylceramide dianion; ganglioside gm1; gd2; gm1b; gibberellin a1(1-); o-propanoylcarnitine; phenylalanyl-leucine; keto-phenylpyruvate; pregnenolone; quinolinic acid; cyanosulfurous acid anion; cyanate; sulfite; cytidine-5'-monophosphate-n-acetyl-beta-neuraminate; 4-Coumarate; valyl-arginyl-glycine; valyl-lysyl-tyrosine; valyl-tryptophanyl-valine; valyl-valine; 5beta-cholestane-3alpha,7alpha,26-triol; lidocaine; 2,6-dimethylaniline; choline phosphate c5h13no4p; 10-formyltetrahydrofolate; 10-formyltetrahydrofolate-[glu](5); 10-formyltetrahydrofolate-[glu](6); 10-formyltetrahydrofolate-[glu](7); fatty acid 11-cis-retinol; 12(S)-HPETE; 13-cis-Retinoyl-beta-glucuronide; 15-hydroperoxyeicosatetraenoic acid; 15-keto-prostaglandin f2a; 1-alpha,24r,25-trihydroxyvitamin d2; 1 acyl phosphoglycerol; 1 methylnicotinamide c7h9n2o; 2',3'-cyclic ump; 24r,25-dihyoxyvitamin d2; 24r,25-dihydroxyvitamin d3; 2,4 dihydroxy nitrophenol; 25-hydroxyvitamin d2; 25-hydroxyvitamin d3; 2 hydroxybutyrate c4h7o3; 2-hydroxyphenylacetate; 2-methylcitrate; 3,4-dihydroxymandelate; 3,4-dihydroxyphenylethyleneglycol; 3,4-dihydroxy-l-phenylalanine; L-Dopa; 3-(4-hydroxyphenyl)pyruvate; 3',5'-cyclic gmp; d-3-amino-isobutanoate; l-3-amino-isobutanoate; 3-methylimidazoleacetic acid; 3-methyl-2-oxobutanoate; (s)-3-methyl-2-oxopentanoate; 3-methoxy-4-hydroxymandelate; 3 ump c9h11n2o9p; 4-aminobutanoate; 4-aminobutanal; 4hdebrisoquine c; 4-hydroxyphenylacetate; 4-methyl-2-oxopentanoate; 4-methylpentanal; 4mtolbutamide c; 4-nitrophenol; 4-nitrophenyl sulfate; 4-pyridoxate; 17beta-hydroxy-5alpha-androstan-3-one; 5alpha-dihydrotestosterone glucuronide; 5alpha-dihydrotestosterone sulfate; pentaglutamyl folate (dhf); 5-formyltetrahydrofolate; 5-hydroxy-l-tryptophan; 5-methylthioadenosine; 5-methyltetrahydrofolate; 5-oxoproline; pentaglutamyl folate (thf); haxglutamyl folate (dhf); 6 beta hydroxy testosterone; hexaglutamyl folate (thf); heptaglutamyl folate (dhf); heptaglutamyl folate (thf); fatty acid 9-cis-retinol; l arabinitol c5h12o5; acetate; acetoacetate; acetaldehyde; Acetone; type iiia glycolipid; type iiiab; n-acetyl-d-glucosamine; n-acetyl-l-glutamate; acetylcholine; n-acetyl-d-mannosamine; sialyl (1,3) sialyl (2,6) galactosylgloboside; sialyl (2,3) sialyl (2,6) galactosylgloboside; 3',8'-ld1; disialyl galactosylgloboside; vi3neuac-nlc6cer; n2-acetyl-l-ornithine; adenine; adenosine; adp c10h12n5o10p2; adpribose 2'-phosphate; adpribose c15h21n5o14p2; adrenic acid; adrenaline; aflatoxin c.

Boundary reactions, extracellular space, leaves the system: s-adenosyl-l-homocysteine; 2-amino-4-hydroxy-6-(erythro-1,2,3-trihydroxypropyl)dihydropteridine triphosphate; 5-amino-1-(5-phospho-d-ribosyl)imidazole-4-carboxamide; 1-alkyl 2-lysoglycerol 3-phosphocholine; 2-oxoglutarate; beta-alanine; d-alanine; l-alanine; d-alanyl-d-alanine; aldstrn c; amp c10h12n5o7p; androsterone; androsterone glucuronide; anthranilate; antipyrene c; alpha-pinene-oxide; (+)-alpha-pinene; 20alpha-hydroxyprogesterone; aquacob(iii)alamin; l-arabinose; arachidic acid; arachidyl coenzyme a; arachidonic acid; l-ascorbate; d-aspartate(1-); l-aspartate(1-); atp c10h12n5o13p3; beta-glucans; bilirubin beta-diglucuronide; bilirubin monoglucuronide; bilirubin cytosol; biocyt c; biotin; butyrate (n-c4:0); beta-tocopherol; xanthurenic acid; chenodeoxycholate; (5z,9e,14z)-(8xi,11r,12s)-11,12-epoxy-8-hydroxyicosa-5,9,14-trienoate; camp c10h11n5o6p; l-carnosine; beta-carotene; (-)-trans-carveol; n-carbamoyl-l-aspartate; cdp c9h12n3o11p2; alloxan; alpha-Cehc; gama-carboxyethyl-hydroxychroman; spermine monoaldehyde; spermine dialdehyde; spermidine monoaldehyde 1; spermidine monoaldehyde 2; spermidine dialdehyde; hypothiocyanite; 3-oxodocosanoyl-coa(4-); maltononaose; maltodecaose; beta-casomorphin; neocasomorphin; apelin-13; hypochlorous acid; beta-casomorphin (1-6); neocasomorphin (1-5); apelin (1-12); nitryl chloride; kinetensin; ile-ala-arg-arg-his-pro-tyr-phe-leu; kinetensin 1-7; kinetensin 1-8; neuromedin n; neuromedin n (1-4); alpha-cehc-glucuronide; gama-cehc-glucuronide; n-acetyl-seryl-aspartyl-lysyl-proline; n-acetyl-seryl-aspartate; lysyl-proline; cys gly c5h10n2o3s; chsterol c; chtn c; citrate; l-citrulline; chloride; clupanodonic acid; cmp c9h12n3o8p; carbon monoxide; co2; coenzyme a; coumarin; 2h-1-benzopyran-2-one; coproporphyrinogen i; creatine cytosol; n-acylsphingosine; ceramide 1-phosphate(2-); l-carnitine; creatinine; crtsl c; corticosterone; cervonic acid, c22:6 n-3; cytosine; chondroitin sulfate a (galnac4s-glca) proteoglycan; chondroitin sulfate b / dermatan sulfate (idoa2s-galnac4s) proteoglycan; chondroitin sulfate c (galnac6s-glca) proteoglycan; chondroitin sulfate d (glcnac6s-glca2s) proteoglycan; chondroitin sulfate e (galnac4,6dis-glca) proteoglycan; ctp c9h12n3o14p3; 3-Cyano-L-alanine; hydrogen cyanide; cysteamine; cytidine; deoxyadenosine; Diacylglycerol; decanoate (n-c10:0); deoxycholate; docosa-4,7,10,13,16-pentaenoic acid (n-6); deoxycytidine; dodecanoate (n-c12:0); debrisoquine c; chenodeoxyglycocholate; dgmp c10h12n5o7p; deoxyguanosine; dgtp c10h12n5o13p3; dihydroxyacetone; dihydroxyacetone phosphate; 3alpha,7alpha-dihydroxy-5beta-cholestanate; dehydroascorbate; dehydroepiandrosterone sulfate; 7,8-dihydrofolate; digalactosylceramidesulfate; deoxyinosine; dihomo-gamma-linolenic acid (n-6); dmantipyrine c; 2,6 dimethylheptanoyl carnitine; 13z)-13-docosenoic acid; dopaminium(1+); dopamine 3-o-sulfate; dephospho-coa; deoxyribose c5h10o4; dtdp c10h13n2o11p2; dtmp c10h13n2o8p; dttp c10h13n2o14p3; deoxyuridine; 8,9 epxoy aflatoxin b1; ebastine c; hydroxylated ebastine; eicosatetranoic acid; elaidic acid; estradiol c; 17beta-estradiol 3-glucosiduronic acid; 16-glucuronide-estriol; estrone 3-glucosiduronic acid; estrone 3-sulfate; flavin adenine dinucleotide oxidized; formaldehyde.

Boundary reactions, extracellular space, leaves the system: iron (fe2+); iron (fe3+); fmn c17h19n4o9p; folate; formate; d-fructose; l-fucose; iii3fuc-nlc6cer; lea glycolipid; (gal)2 (galnac)1 (glc)1 (glcnac)1 (lfuc)2 (cer)1; iv3-a-neuac,iii3-a-fuc-nlc4cer; iv3-a-neu5ac,iii4-a-fuc-lc4cer; ley glycolipid; v3fuc,iii3fuc-nlc6cer; (gal)4 (glc)1 (glcnac)3 (lfuc)3 (cer)1 (13 - 14); (gal)3 (glc)1 (glcnac)2 (lfuc)3 (cer)1 (14); leb glycolipid; lacto-n-fucopentaosyl iii ceramide; (gal)3 (glc)1 (glcnac)1 (lfuc)2 (cer)1; fucosyl galactosylgloboside; d-glucose 1-phosphate; d-galactose; gal-glcnac-gal globoside; (gal)3 (glc)1 (glcnac)1 (lfuc)1 (cer)1 (12-14); (gal)4 (glc)1 (glcnac)2 (lfuc)1 (cer)1 (14); (gal)6 (glc)1 (glcnac)3 (lfuc)2 (cer)1; gal-gal-gal-gal-gal-glc-cer; d-galactosyl-n-acylsphingosine; galactitol; d-glucosamine; globoside; glycocholate; gd1beta; gd1c; gdp c10h12n5o11p2; d-gluconate; d-glucuronate; beta glucan-glycocholate complex; beta glucan-taurocholic acid complex; beta glucan-taurodeoxycholic acid complex; l-glutamate(1-); 5 l glutamyl l alanine c8h13n2o5; gamma-glutamyl-beta-cyanoalanine; glycine; glycine betaine; glycerol; (s)-glycerate; glycylglycine c4h8n2o3; glycogen, structure 2 (glycogenin-1,6-{7[1,4-glc], 4[1,4-glc]}); glycogen, structure 4 (glycogenin-1,6-{2[1,4-glc], [1,4-glc]}); glycogen, structure 5 (glycogenin-2[1,4-glc]); glycylleucine; glycylphenylalanine; glycylproline; glycylsarcosine; gmp c10h12n5o8p; glcnac-alpha-1,4-core 1; gp1c; gp1c alpha; gq1b; gq1balpha; guanosine; gt1a; oxidized glutathione; reduced glutathione; gtp c10h12n5o14p3; guanine; gums; guar gum-deoxyxholic acid complex; guar gum-glycocholate complex; guar gum-taurocholic acid complex; hydrogen peroxide; hyaluronan; hyaluronan biosynthesis, precursor 1; apoa1; hydrosulfide; chitobiose; 4-nitrophenyl phosphate(2-); dihydroneopterin; 3-keto-beta-d-galactose; lactose-6p; galactosylglycerol; 3-ketolactose; uroporphyrinogen i(8-); gamma-glutamyl-3-aminopropiononitrile; gm4-pool; gm2-pool; gm1-pool; thromboxane-b2; reverse-triiodthyronine; lithocholate; taurolithocholate; glycolithocholate; ursodeoxycholate; tauroursodeoxycholate; glycoursodeoxycholate; sulfoglycolithocholate(2-); Taurolithocholic acid 3-sulfate; prostaglandin a1(1-); prostaglandin a2; prostaglandin c1(1-); prostaglandin e3; sulfochenodeoxycholate; umbelliferone; 7-hydroxy-2h-1-benzopyran-2-one; hexadecanoate (n-c16:0); hexadecenoate (n-c16:1); 4,17 dihydroxy estradiol; Hexacosanoic acid; histamine extracellular; 3 hydroxy l kynurenine c10h12n2o4; l-homoserine; heptadecanoate c170 c17h33o2; hydroxylated taxol; hypoxanthine; hypotaurine; 2-aminoethanesulfinic acid; iodide; l-iduronate; idp c10h11n4o11p2; imp c10h11n4o8p; indole 3 acetate c10h8no2; myo-inositol; inosine; isomaltose c12h22o11; keratan sulfate i, degradation product 1; keratan sulfate i; keratan sulfate ii (core 2-linked); keratan sulfate ii (core 4-linked); 4-hydroxy-2-quinolinecarboxylic acid; (r)-lactate; lactose c12h22o11; l-cystine; leucylglycine; leukotriene a4 cytosol; leukotriene b4(1-); leukotriene c4 er; leukotriene d4 er; leukotriene e4 cytosol; leukotriene f4 cytosol; leucylleucine; lignoceric acid; limnen c; l-kynurenine; linoelaidic acid (all trans c18:2); Linoleic Acid; alpha-linolenic acid, c18:3, n-3; gamma-linolenic acid; lysophosphatidylcholine; maltoheptaose; maltohexaose; maltopentaose.

Boundary reactions, extracellular space, leaves the system: maltotetraose; monoacylglycerol 2; malonyl coa c24h33n7o19p3s; maltose c12h22o11; maltotriose c18h32o16; d-mannose; methanol; metanephrine; 3-mercaptolactate-cysteine disulfide; methylglyoxal; n-acetyl-beta-d-glucosaminyl-1,2-alpha-d-mannosyl-1,3-(n-acetyl-beta-d-glucosaminyl-1,2-alpha-d-mannosyl-1,6)-(n-acetyl-beta-d-glucosaminyl-1,4)-beta-d-mannosyl-1,4-n-acetyl-beta-d-glucosaminyl-r; nicotinate; nicotinamide adenine dinucleotide; nicotinamide adenine dinucleotide phosphate; nicotinamide; ammonium; nitric oxide; nitrite; naphthalene; norepinephrine; sulfate derivative of norepinephrine; nervonic acid; superoxide anion; 9-o-acetylated gd3; 9-o-acetylated gt3; octadecanoate (n-c18:0); octadecenoate (n-c18:1); octanoate (n-c8:0); hydroxide ion ho; naphthalene epoxide; ornithine; orotate c5h3n2o4; oxalate; 1-alkyl 2-acteylglycerol 3-phosphocholine; pantetheine 4'-phosphate; phosphatidylcholine; phosphatidylethanolamine; pectins; pectin-deoxycholic acid complex; pectin-glycocholate complex; pectin-taurocholic acid complex; peptidyl-l-lysine; perillyl alcohol; phosphatidylglycerol(1-); alpha-n-phenylacetyl-l-glutamine; phenylacetylglycine; protoheme c34h30fen4o4; phytanic acid; (r)-pantothenate; propionate (n-c3:0); diphosphate; prgstrn c; l-prolinylglycine; prostaglandin a1; prostaglandin-b1; prostaglandin-b2; prostaglandin c1; prostaglandin c2; prostaglandin d2; prostaglandin e1; prostaglandin e2; prostaglandin f2alpha; prostaglandin h2; prostaglandin i2; 5-phospho-alpha-d-ribose 1-diphosphate; phosphatidylserine; psyllium; psillium-glycocholic acid complex; psyllium-taurocholic acid complex; psyllium-taurodeoxycholic acid complex; pentadecanoate c150 c15h29o2; putrescine; pantetheine; pyridoxamine; pyridoxal; pyridoxal 5'-phosphate; pyridoxine; pyruvate; ubiquinone-10; ubiquinol-10; ribitol; fatty acid retinol; all-trans-retinal; 9-cis-retinol; 11-cis-retinol; all-trans-retinol; retinoate; Retinoyl beta-glucuronide; d-ribose; riboflavin c17h20n4o6; rtotal c; r total 2 position; r total 3 position; pa6; de-fuc form of pa6; sarcosine c3h7no2; Sorbitol; d-serine; s-sulfo-l-cysteine; (s)-3-sulfonatolactate(2-); sphingosylphosphorylcholine; sphinganine 1 phosphate c18h39no5p; sphingosine 1-phosphate; spermidine; spermine c10h30n4; serotonin; starch, structure 1 (1,6-{7[1,4-glc], 4[1,4-glc]}); starch, structure 2 (1,6-{2[1,4-glc], [1,4-glc]}); stearidonic acid c18:4, n-3; succinate; sucrose c12h22o11; triglyceride; d-tagatose; taurine c2h7no3s; paclitaxel; taurocholic acid c26h45no7s; thiocyanate; taurochenodeoxycholate; taurodeoxycholate; tetracosahexaenoic acid, n-3; tetracosapentaenoic acid, n-3; tetracosapentaenoic acid, n-6; tetracosatetraenoic acid n-6; 3alpha,7alpha,12alpha-trihydroxy-5beta-cholestanoate; 5,6,7,8-tetrahydrofolate; thiamin; thiamin monophosphate; thiamin triphosphate c12h16n4o10p3s; thymine c5h6n2o2; thymidine c10h14n2o5; l-thyroxine; tolbutamide c; trehalose; triiodothyronine; triiodothyronine sulfate; tryptamine cytosol; tststerone c; testosterone 3-glucosiduronic acid; tststerones c; thiosulfate; tetradecanoate (n-c14:0); thromboxane a2; tyramine; tyramine o-sulfate; tyr-194 of apo-glycogenin protein (primer for glycogen synthesis); udp c9h11n2o12p2; udpglucose; udpgalactose; ump c9h11n2o9p; uracil.

Boundary reactions, extracellular space, leaves the system: urate c5h4n4o3; urea ch4n2o; uridine; Uridine 5'-triphosphate; vaccenic acid; calciol; (+)-vitamin d3; w-hydroxyl arachidonic acid; omega hydroxy dodecanoate (n-c12:0); omega hydroxy hexadecanoate (n-c16:0); w hydroxy testosterone; 19-hydroxytestosterone; omega hydroxy tetradecanoate (n-c14:0); cholesterol ester; 7-alpha,24(s)-dihydroxycholesterol; 7-alpha,25-dihydroxycholesterol; 7-alpha,27-dihydroxycholesterol; aldehydo-d-xylose; xylitol c5h12o5; choline c5h14no; cholate c; heparan sulfate proteoglycan; 1-timnodnoyl-cholesterol, cholesterol-ester (20:5, delta 5,8,11,14,17); 5,12,20-trihete; 1-gamma-linolenoyl-cholesterol, cholesterol-ester (18:3, delta 6, 9, 12); 7alpha,12alpha-dihydroxycholest-4-en-3-one; 17alpha-hydroxyprogesterone; 5alpha-androstane-3,17-dione; androst-4-ene-3,17-dione; n(1)-acetylspermidine; 2-hydroxyestradiol-17beta; cholic acid-24glucuronide, ca-24g; chenodeoxycholic acid-24glucuronide, cdca-24g; 11-cis-eicosenoate; 5-s-glutathionyl-dopamine; 21-hydroxyallopregnanolone; (+-)-5-hydroxy-6e,8z,11z,14z,17z-eicosapentaenoic acid; 18r-hydroxy-5z,8z,11z,14z,16e-eicosapentaenoic acid; deoxycholic acid-3glucuronide, cda-3g; hyocholic acid-24glucuronide, hca-24g; hyocholic acid-6glucuronide, hca-6g; hyodeoxycholic acid-24glucuronide, hdca-24g; hyodeoxycholic acid-6glucuronide, hdca-6g; L-Palmitoylcarnitine; trans-hexadec-2-enoyl carnitine; n-acetyl-d-galactosamine; hdl (high-density lipoprotein); hdl-remnant (high-density lipoprotein); l-oleoylcarnitine; protoporphyrin; pregnenolone sulfate; s-adenosyl-l-methionine; o-octadecanoyl-r-carnitine; 3-Hydroxy-Adipate; thyroxine sulfate; 7z,10z-hexadecadienoic acid; suberyl-glycine; 3-hydroxy butyryl carnitine; 3-hydroxydodecanoylcarnitine; 3-hydroxydecanoylcarnitine; 3-hydroxyhexadecanoylcarnitine; 3-hydroxy-tetradecanoyl carnitine; sebacoyl carnitine; decanedioyl carnitin; butyryl carnitine; succinyl carnitine; tiglyl carnitine; (e)-2-methylbut-2-enoyl carnitin; adipoyl carnitine; 5-carboxypentanoyl carnitine; octanoyl carnitine; suberyl carnitine; octanedioyl carnitine; behenate, docosanoate; isovaleryl carnitine; tetradecanoylcarnitine; Hexadecenoyl carnitine; hexanoyl-glycine; (z,z,z)-7,10,13-hexadecatrienoic acid; trans-delta-2-heptadecanoic acid; trans,cis,cis-2,11,14-eicosatrienoic acid; dopamine 4-o-sulphate.

Boundary reactions, extracellular space, enters the system: trans 4 hydroxy l proline c5h9no3; l-argininium(1+); l-asparagine; (r)-3-hydroxybutanoate; l-cysteine; d-glucose; l-glutamine; l-histidine; l-isoleucine; l-leucine; l-lysinium(1+); l-methionine; l-phenylalanine; l-proline; l-serine; l-threonine; l-tryptophan; l-tyrosine; l-valine.

Boundary reactions, extracellular space, both ways: ethanol; proton; h2o; bicarbonate; o2; phosphate; sulfate.

Boundary reactions, extracellular space, closed by default: (s)-lactate; (s)-malate(2-).